Reactions with no subsystem in an organism or community that the file does not name
Subsystem of DvH_v4.1 (marichards/Dvh_Model), a genome-scale metabolic model of an organism or community that the file does not name. It holds 48 reactions and 78 genes.

reaction | equation | compartment | EC | gene rule | PMID
rxn02914: 3-Phosphoserine:2-oxoglutarate aminotransferase | 2-Oxoglutarate + phosphoserine <=> 3-Phosphonooxypyruvate + L-Glutamate | cytosol | 2.6.1.52 | 209431 | -
bio_DvH_85gam | 0.000223 Pyridoxal phosphate + 0.1759 L-Phenylalanine + 0.007106 Fe2+ + 0.003158 Cu2+ + 0.2411 L-Asparagine + 0.000223 Tetrahydrofolate + 0.01945 kdo2-lipid iva + 5.5e-05 Bactoprenyl diphosphate + 0.2632 L-Glutamine + 0.05684 L-Tryptophan + 0.011843 NH3 + 0.3432 L-Lysine + 0.4505 L-Leucine + 0.0196 TTP + 0.2411 L-Aspartate + 0.09474 L-Histidine + 0.2211 L-Proline + 0.6126 Glycine + 0.2537 L-Threonine + 0.003158 Zn2+ + 0.1776 K+ + 0.1335 CTP + 79.6515 H2O + 0.5137 L-Alanine + 0.013263 Peptidoglycan polymer (n subunits) + 0.2158 L-Serine + 0.003158 Molybdate + 0.1537 L-Methionine + 0.003948 Sulfate + 85.175 ATP + 0.007895 Mg + 0.003158 Co2+ + 0.0336 dGTP + 0.000576 CoA + 0.000447 NADP + 0.000223 TPP + 0.063814 phosphatidylethanolamine dihexadecanoyl + 0.2632 L-Glutamate + 0.0336 dCTP + 0.003158 Mn2+ + 0.000223 5-10-Methylenetetrahydrofolate + 0.09158 L-Cysteine + 0.0196 dATP + 0.2958 L-Arginine + 0.004737 Cl- + 0.007106 fe3 + 0.000223 Riboflavin + 0.1441 UTP + 0.2905 L-Isoleucine + 0.000223 S-Adenosyl-L-methionine + 0.1379 L-Tyrosine + 0.004737 Ca2+ + 0.075214 phosphatidylethanolamine dihexadec-9enoyl + 0.000223 FAD + 0.001831 NAD + 0.4232 L-Valine + 0.000223 10-Formyltetrahydrofolate + 0.2151 GTP => 84.9961 Phosphate + 85 H+ + 0.773925 PPi + 85 ADP + 0.013263 Peptidoglycan polymer (n-1 subunits) | cytosol | - | - | -
bio_DvH_115gam | 0.000223 Pyridoxal phosphate + 0.1759 L-Phenylalanine + 0.007106 Fe2+ + 0.003158 Cu2+ + 0.2411 L-Asparagine + 0.000223 Tetrahydrofolate + 0.01945 kdo2-lipid iva + 5.5e-05 Bactoprenyl diphosphate + 0.2632 L-Glutamine + 0.05684 L-Tryptophan + 0.011843 NH3 + 0.3432 L-Lysine + 0.4505 L-Leucine + 0.0196 TTP + 0.2411 L-Aspartate + 0.09474 L-Histidine + 0.2211 L-Proline + 0.6126 Glycine + 0.2537 L-Threonine + 0.003158 Zn2+ + 0.1776 K+ + 0.1335 CTP + 109.652 H2O + 0.5137 L-Alanine + 0.013263 Peptidoglycan polymer (n subunits) + 0.2158 L-Serine + 0.003158 Molybdate + 0.1537 L-Methionine + 0.003948 Sulfate + 115.175 ATP + 0.007895 Mg + 0.003158 Co2+ + 0.0336 dGTP + 0.000576 CoA + 0.000447 NADP + 0.000223 TPP + 0.063814 phosphatidylethanolamine dihexadecanoyl + 0.2632 L-Glutamate + 0.0336 dCTP + 0.003158 Mn2+ + 0.000223 5-10-Methylenetetrahydrofolate + 0.09158 L-Cysteine + 0.0196 dATP + 0.2958 L-Arginine + 0.004737 Cl- + 0.007106 fe3 + 0.000223 Riboflavin + 0.1441 UTP + 0.2905 L-Isoleucine + 0.000223 S-Adenosyl-L-methionine + 0.1379 L-Tyrosine + 0.004737 Ca2+ + 0.075214 phosphatidylethanolamine dihexadec-9enoyl + 0.000223 FAD + 0.001831 NAD + 0.4232 L-Valine + 0.000223 10-Formyltetrahydrofolate + 0.2151 GTP => 114.996 Phosphate + 115 H+ + 0.773925 PPi + 115 ADP + 0.013263 Peptidoglycan polymer (n-1 subunits) | cytosol | - | - | -
rxn00420: L-O-Phosphoserine phosphohydrolase | H2O + phosphoserine <=> Phosphate + H+ + L-Serine | cytosol | 3.1.3.3 | - | -
rxn00686: 5,6,7,8-Tetrahydrofolate:NADP+ oxidoreductase | Tetrahydrofolate + NADP <=> NADPH + H+ + Dihydrofolate | cytosol | 1.5.1.3 | - | -
rxn01300: ATP:L-homoserine O-phosphotransferase | L-Homoserine + ATP <=> O-Phospho-L-homoserine + ADP | cytosol | 2.7.1.39 | - | -
rxn05310: Niacin transport | Niacin [extracellular space] => Niacin [cytosol] | several | - | - | -
rxn14414: Formate Transport | H+ [extracellular space] + Formate [extracellular space] <=> H+ [cytosol] + Formate [cytosol] | several | - | - | -
rxn05651A: sulfate transport in via proton symport | 2 H+ [extracellular space] + Sulfate [extracellular space] <=> 2 H+ [cytosol] + Sulfate [cytosol] | several | 2.A.53.-.- | - | -
rxn06688A: (3R)-3-Hydroxydecanoyl-[acyl-carrier protein] hydro-lyase | (R)-3-Hydroxydecanoyl-[acyl-carrier protein] => H2O + cis-dec-3-enoyl-[acyl-carrier protein] | cytosol | 4.2.1.60 | 207856 | -
rxn07997: 3-oxoacyl-[acyl-carrier-protein] synthase (n-C12:1) | H+ + Malonyl-acyl-carrierprotein- + cis-dec-3-enoyl-[acyl-carrier protein] <=> ACP + CO2 + 3-oxo-cis-dodec-5-enoyl-[acyl-carrier protein] | cytosol | 2.3.1.41 | 206643 and 206646 and 208060 | -
rxn079873: oxoacyl-[acyl-carrier-protein] reductase (n-C12:1) | NADPH + H+ + 3-oxo-cis-dodec-5-enoyl-[acyl-carrier protein] => NADP + (R)-3-hydroxy-cis-dodec-5-enoyl-[acyl-carrier protein] | cytosol | 1.1.1.100 | (206645) or (208656) | -
rxn07976: 3-hydroxyacyl-[acyl-carrier-protein] dehydratase (n-C12:1) | (R)-3-hydroxy-cis-dodec-5-enoyl-[acyl-carrier protein] => H2O + trans-3-cis-5-dodecenoyl-[acyl-carrier protein] | cytosol | 4.2.1.61 | 207856 | -
rxn08387: enoyl-[acyl-carrier-protein] reductase (NADPH) (n-C12:1) | NADPH + H+ + trans-3-cis-5-dodecenoyl-[acyl-carrier protein] => NADP + cis-dodec-5-enoyl-[acyl-carrier protein] | cytosol | 1.3.1.10 | 206221 | -
rxn07998: 3-oxoacyl-[acyl-carrier-protein] synthase (n-C14:1) | H+ + Malonyl-acyl-carrierprotein- + cis-dodec-5-enoyl-[acyl-carrier protein] => ACP + CO2 + 3-oxo-cis-myristol-7-eoyl-[acyl-carrier protein] | cytosol | 2.3.1.41 | 206643 and 206646 and 208060 | -
rxn07989: 3-oxoacyl-[acyl-carrier-protein] reductase (n-C14:1) | NADPH + H+ + 3-oxo-cis-myristol-7-eoyl-[acyl-carrier protein] => NADP + (R)-3-hydroxy-cis-myristol-7-eoyl-[acyl-carrier protein] | cytosol | 1.1.1.100 | (208656) or (208058) or (208656) | -
rxn07977: 3-hydroxyacyl-[acyl-carrier-protein] dehydratase (n-C14:1) | (R)-3-hydroxy-cis-myristol-7-eoyl-[acyl-carrier protein] => H2O + trans-3-cis-7-myristoleoyl-[acyl-carrier protein] | cytosol | 4.2.1.61 | 207856 | -
rxn08391: enoyl-[acyl-carrier-protein] reductase (NADPH) (n-C14:1) | NADPH + H+ + trans-3-cis-7-myristoleoyl-[acyl-carrier protein] => Tetradecenoyl-ACP + NADP | cytosol | 1.3.1.10 | 206221 | -
rxn08000: 3-oxoacyl-[acyl-carrier-protein] synthase (n-C16:1) | H+ + Tetradecenoyl-ACP + Malonyl-acyl-carrierprotein- => ACP + CO2 + 3-oxo-cis-palm-9-eoyl-[acyl-carrier protein] | cytosol | 2.3.1.41 | 206643 and 206646 and 208060 | -
rxn07991: 3-oxoacyl-[acyl-carrier-protein] reductase (n-C16:1) | NADPH + H+ + 3-oxo-cis-palm-9-eoyl-[acyl-carrier protein] => NADP + (R)-3-hydroxy-cis-palm-9-eoyl-[acyl-carrier protein] | cytosol | 1.1.1.100 | (208656) or (208058) or (208656) | -
rxn07978: 3-hydroxyacyl-[acyl-carrier-protein] dehydratase (n-C16:1) | (R)-3-hydroxy-cis-palm-9-eoyl-[acyl-carrier protein] => H2O + trans-3-cis-9-palmitoleoyl-[acyl-carrier protein] | cytosol | 4.2.1.61 | 207856 | -
rxn08395: enoyl-[acyl-carrier-protein] reductase (NADPH) (n-C16:1) | NADPH + H+ + trans-3-cis-9-palmitoleoyl-[acyl-carrier protein] => NADP + Hexadecenoyl-ACP | cytosol | 1.3.1.10 | 206221 | -
rxn08002: 3-oxoacyl-[acyl-carrier-protein] synthase (n-C18:1) | H+ + Malonyl-acyl-carrierprotein- + Hexadecenoyl-ACP => ACP + CO2 + 3-oxo-cis-vacc-11-enoyl-[acyl-carrier protein] | cytosol | 2.3.1.41 | 206643 and 206646 and 208060 | -
rxn07993: 3-oxoacyl-[acyl-carrier-protein] reductase (n-C18:1) | NADPH + H+ + 3-oxo-cis-vacc-11-enoyl-[acyl-carrier protein] => NADP + (R)-3-hydroxy-cis-vacc-11-enoyl-[acyl-carrier protein] | cytosol | 1.1.1.100 | (208656) or (208058) or (208656) | -
rxn07980: 3-hydroxyacyl-[acyl-carrier-protein] dehydratase (n-C18:1) | (R)-3-hydroxy-cis-vacc-11-enoyl-[acyl-carrier protein] => H2O + trans-3-cis-11-vacceoyl-[acyl-carrier protein] | cytosol | 4.2.1.61 | 207856 | -
rxn08399: enoyl-[acyl-carrier-protein] reductase (NADPH) (n-C18:1) | NADPH + H+ + trans-3-cis-11-vacceoyl-[acyl-carrier protein] => Octadecenoyl-ACP + NADP | cytosol | 1.3.1.10 | 206221 | -
rxn05215: Sodium-alaninie symporter | L-Alanine [cytosol] + Na+ [cytosol] <=> Na+ [extracellular space] + L-Alanine [extracellular space] | several | - | 206150 | -
rxn09683: ethanol reversible transport | Ethanol [cytosol] <=> Ethanol [extracellular space] | several | - | - | -
rxn05237: Cysteine uptake | H2O [cytosol] + ATP [cytosol] + L-Cysteine [extracellular space] => Phosphate [cytosol] + H+ [cytosol] + ADP [cytosol] + L-Cysteine [cytosol] | several | 3.6.3.21 | - | -
rxn01816: O-Succinyl-L-homoserine succinate-lyase (adding cysteine) | H+ + Succinate + Cystathionine <=> L-Cysteine + O-Succinyl-L-homoserine | cytosol | 2.5.1.48 | - | -
rxn05469: Pyruvate transport via proton symport | H+ [extracellular space] + Pyruvate [extracellular space] <=> H+ [cytosol] + Pyruvate [cytosol] | several | - | - | -
rxn10042: ATP synthase (four protons for one ATP) | Phosphate [cytosol] + 4 H+ [extracellular space] + ADP [cytosol] <=> 3 H+ [cytosol] + H2O [cytosol] + ATP [cytosol] | several | 3.6.3.14, 7.1.2.2 | 206201 and 206202 and 206203 and 206204 and 206205 and 206206 and 206207 and 206347 and 206348 and (206350) | -
rxn14108A: glyceraldehyde ferredoxin oxidoreductase | Oxidizedferredoxin + H2O + Glyceraldehyde3-phosphate => Reducedferredoxin + 3-Phosphoglycerate + 3 H+ | cytosol | 1.2.7.5 | 206111 or 206619 | -
rxn14416: rnf (Ferredoxin-NAD(+) reductase | Reducedferredoxin [cytosol] + 2 H+ [cytosol] + NAD [cytosol] <=> Oxidizedferredoxin [cytosol] + H+ [extracellular space] + NADH [cytosol] | several | - | 208298 and 208299 and 208299 and 208300 and 208301 and 208302 and 208303 | -
rxn14417A: Hdr/Flox | Reducedferredoxin + 2 NAD + Cytochrome-C-ox <=> Oxidizedferredoxin + 2 NADH + DsrC(ox) | cytosol | - | 207889 and 207890 and 207891 and 207892 and 207893 and 207894 and 207895 | -
rxn14418: Coo Hydrogenase | Reducedferredoxin [cytosol] + 4 H+ [cytosol] + Menaquinol 8 [cytosol] <=> Oxidizedferredoxin [cytosol] + 2 H+ [extracellular space] + Menaquinone 8 [cytosol] + 2 H2 [extracellular space] | several | - | 207772 and 207774 and 207775 and 207776 and 207777 and 207778 | -
rxn14108: glyceraldehyde ferredoxin oxidoreductase | Oxidizedferredoxin [cytosol] + H2O [cytosol] + D-Glyceraldehyde [cytosol] => Reducedferredoxin [cytosol] + 3 H+ [extracellular space] + Glycerate [cytosol] | several | 1.2.7.5 | (206111) or (206619) | -
rxn11934B: QMO | Reducedferredoxin + 2 H+ + 2 Menaquinone 8 + Cytochrome-C-ox <=> Oxidizedferredoxin + 2 Menaquinol 8 + DsrC(ox) | cytosol | - | 206273 and 206274 and 206275 and 206276 and 206277 | -
rxn14412: QRC | Menaquinol 8 [cytosol] + 2 Cytochrome c3+ [extracellular space] <=> 2 Cytochrome c2+ [extracellular space] + 2 H+ [extracellular space] + Menaquinone 8 [cytosol] | several | - | 206116 and 206117 and 206118 and 11399161 | -
rxn14405: DsrMJKOP_cytc3 | 2 Cytochrome c2+ [extracellular space] + 2 H+ [cytosol] + DsrC(ox) [cytosol] => 2 Cytochrome c3+ [extracellular space] + Cytochrome-C-ox [cytosol] | several | - | 408312 and 206730 and 206729 and 206728 and 206727 | - Closed in the default model.
rxn00371A: Formate:NAD+ oxidoreductase | 2 Cytochrome c3+ + Formate => 2 Cytochrome c2+ + H+ + CO2 | extracellular space | 1.17.1.9, 1.2.1.2 | (209531 and 209532) or (208320 and 208319 and 208318) | -
rxn14413A: Hmc | Menaquinone 8 [cytosol] + Cytochrome c3+ [extracellular space] + 1.5 Cytochrome-C-ox [cytosol] <=> Cytochrome c2+ [extracellular space] + H+ [cytosol] + Menaquinol 8 [cytosol] + 1.5 DsrC(ox) [cytosol] | several | - | 209475 and 209474 and 209473 and 209472 and 209471 and 209470 | -
rxn14419: Tmc | 2 Cytochrome c3+ [extracellular space] + Cytochrome-C-ox [cytosol] <=> 2 Cytochrome c2+ [extracellular space] + 2 H+ [cytosol] + DsrC(ox) [cytosol] | several | - | 209197 and 209198 and 209199 and 209200 | -
rxn14420: DsrMJKOPmix | 2 Cytochrome c2+ [extracellular space] + 4 H+ [cytosol] + DsrC(ox) [cytosol] => 2 H+ [extracellular space] + 2 Cytochrome c3+ [extracellular space] + Cytochrome-C-ox [cytosol] | several | - | 408312 and 206730 and 206729 and 206728 and 206727 | - Closed in the default model.
rxn14403: Sulfite Reductase (DsrABC) | Sulfite + H+ + 3 Cytochrome-C-ox <=> H2S + 3 H2O + 3 DsrC(ox) | cytosol | - | 209338 and 209339 and 208282 | -
rxn14415: H2S transport | H2S [cytosol] => H2S [extracellular space] | several | - | - | -
rxn08793A: L-Lactate dehydrogenase (menaquinone) | L-Lactate + DsrC(ox) => Pyruvate + Cytochrome-C-ox | cytosol | 1.1.2.3 | (208541 and 208542) or 209544 or 208290 or 209186 | -
rxn14404: DsrMJKOP_mql | 2 H+ [cytosol] + Menaquinol 8 [cytosol] + DsrC(ox) [cytosol] => 2 H+ [extracellular space] + Menaquinone 8 [cytosol] + Cytochrome-C-ox [cytosol] | several | - | 408312 and 206730 and 206729 and 206728 and 206727 | -